CoA synthesis in Escherichia coli MP021017 12
Subsystem of AGORA2 Escherichia coli MP021017 12, a genome-scale metabolic model of Escherichia coli MP021017 12, version 2.01. It holds 13 reactions and 11 genes.

1. ATP:Pantothenate 4-Phosphotransferase (r0578), EC 2.7.1.33
   ATP + pantetheine <=> ADP + H+ + Pantetheine 4-phosphate  (cytosol)
   Genes: 1116111.3.4047_7.peg
   MetaNetX MNXR5843

2. Phosphopantetheine Adenylyltransferase (Ec 2.7.7.3) (PTPAT)
   ATP + H+ + Pantetheine 4-phosphate => Dephospho-CoA + Diphosphate  (cytosol)
   Genes: 1116111.3.3686_15.peg
   MetaNetX MNXR4514

3. Dephospho Coenzyme A Kinase (DPCOAK), EC 2.7.1.24
   ATP + Dephospho-CoA => ADP + CoA + H+  (cytosol)
   Genes: 1116111.3.85_12.peg
   Rhea 18248; KEGG R00130; MetaNetX MNXR97762

4. 2 dehydropantoate formaldehyde lyase 3 methyl 2 oxobutanoate forming (2DHPL)
   2-Dehydropantoate <=> 3-methyl-2-oxobutanoate + formaldehyde  (cytosol)
   Genes: ECMP02101712_RS03460
   MetaNetX MNXR7147

5. 3-methyl-2-oxobutanoate hydroxymethyltransferase (MOHMT), EC 2.1.2.11
   3-methyl-2-oxobutanoate + H2O + 5,10-Methylenetetrahydrofolate => 2-Dehydropantoate + 5,6,7,8-Tetrahydrofolate  (cytosol)
   Genes: 1116111.3.117.peg
   MetaNetX MNXR3626

6. 2-dehydropantoate 2-reductase (DPR), EC 1.1.1.169
   2-Dehydropantoate + H+ + NADPH => NADP+ + (R)-Pantoate  (cytosol)
   Genes: 1116111.3.347.peg

7. pantothenate synthase (PANTS), EC 6.3.2.1
   beta-alanine + ATP + (R)-Pantoate => AMP + H+ + (R)-Pantothenate + Diphosphate  (cytosol)
   Genes: 1116111.3.116.peg
   MetaNetX MNXR4088

8. Pantothenate Kinase (PNTK), EC 2.7.1.33
   ATP + (R)-Pantothenate => D-4-Phosphopantothenate + ADP + H+  (cytosol)
   Genes: 1116111.3.4047_7.peg
   Rhea 16376; KEGG R03018; MetaNetX MNXR103050

9. Phosphopantothenate-Cysteine Ligase (PPNCL3), EC 6.3.2.-, 6.3.2.5
   D-4-Phosphopantothenate + ATP + L-cysteine => N-((R)-4-Phosphopantothenoyl)-L-cysteine + AMP + H+ + Diphosphate  (cytosol)
   Genes: ECMP02101712_RS05365
   Rhea 25159; KEGG R04230; MetaNetX MNXR103120

10. Phosphopantothenoylcysteine Decarboxylase (PPCDC), EC 4.1.1.36
   N-((R)-4-Phosphopantothenoyl)-L-cysteine + H+ => CO2 + Pantetheine 4-phosphate  (cytosol)
   Genes: 1116111.3.3691.peg
   Rhea 16796; KEGG R03269; MetaNetX MNXR103098

11. (R)-4-Phosphopantothenate:L-Cysteine Ligase Ec:6.3.2.5 (r0671)
   D-4-Phosphopantothenate + CTP + L-cysteine => N-((R)-4-Phosphopantothenoyl)-L-cysteine + CMP + H+ + Diphosphate  (cytosol)
   Genes: 1116111.3.3691.peg
   MetaNetX MNXR4400

12. acyl-carrier protein synthase (ACPS1), EC 2.7.8.7
   apoprotein + CoA => acyl carrier protein + H+ + adenosine 3,5-bismonophosphate(4-)  (cytosol)
   Genes: ECMP02101712_RS10725
   MetaNetX MNXR81542

13. [acyl-carrier-protein] phosphodiesterase (ACPpds), EC 3.1.4.14
   acyl carrier protein + H2O => apoprotein + H+ + Pantetheine 4-phosphate  (cytosol)
   Genes: ECMP02101712_RS21230
   MetaNetX MNXR81549